Cysteine and methionine metabolism - Helicobacter pylori HPAG1
KEGG pathway hpa00270
Organism: Helicobacter pylori HPAG1 (Prokaryotes > Bacteria > Campylobacterota > Helicobacter)
Genes are placed on KEGG's reference pathway by orthology. The organism may not use every step.
Class: Metabolism > Amino acid metabolism

[Cysteine biosynthesis, serine => cysteine (module M00021, complete in this genome)]
1) L-Serine <=> O-Acetyl-L-serine. L-Serine + Acetyl-CoA <=> O-Acetyl-L-serine + CoA (R00586, EC 2.3.1.30). Catalysed by serine O-acetyltransferase: HPAG1_1152.
2) O-Acetyl-L-serine + Hydrogen sulfide => L-Cysteine. O-Acetyl-L-serine + Hydrogen sulfide <=> L-Cysteine + Acetate (R00897, EC 2.5.1.47). Catalysed by cysteine synthase: HPAG1_0107.

[Methionine biosynthesis, aspartate => homoserine => methionine (module M00017, partly present)]
1) L-Aspartate => 4-Phospho-L-aspartate. ATP + L-Aspartate <=> ADP + 4-Phospho-L-aspartate (R00480, EC 2.7.2.4). Catalysed by aspartate kinase: HPAG1_1171.
2) 4-Phospho-L-aspartate => L-Aspartate 4-semialdehyde. L-Aspartate 4-semialdehyde + Orthophosphate + NADP+ <=> 4-Phospho-L-aspartate + NADPH + H+ (R02291, EC 1.2.1.11). Catalysed by aspartate-semialdehyde dehydrogenase: HPAG1_1130.
3) L-Aspartate 4-semialdehyde <=> L-Homoserine. L-Homoserine + NAD+ <=> L-Aspartate 4-semialdehyde + NADH + H+ (R01773, EC 1.1.1.3). Catalysed by homoserine dehydrogenase: HPAG1_0808. Alternatively: L-Homoserine + NADP+ <=> L-Aspartate 4-semialdehyde + NADPH + H+ (R01775, EC 1.1.1.3). Catalysed by homoserine dehydrogenase: HPAG1_0808.
4) L-Homoserine <=> O-Succinyl-L-homoserine. Reaction R01777. No gene is listed for this step.
5) O-Succinyl-L-homoserine => L-Cystathionine. Reaction R03260. No gene is listed for this step.
6) From the product of step 3: L-Homoserine => O-Phospho-L-homoserine. ATP + L-Homoserine <=> ADP + O-Phospho-L-homoserine (R01771, EC 2.7.1.39). Catalysed by homoserine kinase: HPAG1_0397.
7) O-Phospho-L-homoserine => L-Cystathionine. Reaction R13363. No gene is listed for this step.
8) L-Cystathionine => L-Homocysteine. L-Cystathionine + H2O <=> L-Homocysteine + Ammonia + Pyruvate (R01286, EC 4.4.1.13). Catalysed by cysteine-S-conjugate beta-lyase: HPAG1_0106.
9) L-Homocysteine => L-Methionine. Reaction R00946 or R04405. No gene is listed for this step.

[Methionine degradation (module M00035, partly present)]
1) L-Methionine => S-Adenosyl-L-methionine. Orthophosphate + Diphosphate + S-Adenosyl-L-methionine <=> ATP + L-Methionine + H2O (R00177, EC 2.5.1.6). Catalysed by S-adenosylmethionine synthetase: HPAG1_0191.
2) S-Adenosyl-L-methionine => S-Adenosyl-L-homocysteine. S-Adenosyl-L-methionine + DNA cytosine <=> S-Adenosyl-L-homocysteine + 5-Methylcytosine in DNA (R04858, EC 2.1.1.37). Catalysed by DNA (cytosine-5)-methyltransferase 1: HPAG1_1059, HPAG1_0047, HPAG1_0460.
3) S-Adenosyl-L-homocysteine => L-Homocysteine. Reaction R00192. No gene is listed for this step.
4) L-Serine + L-Homocysteine => L-Cystathionine. Reaction R01290. No gene is listed for this step.

[Further reactions]
S-Adenosylmethioninamine => 5'-Methylthioadenosine. S-Adenosylmethioninamine + Putrescine <=> 5'-Methylthioadenosine + Spermidine (R01920, EC 2.5.1.16). Catalysed by spermidine synthase: HPAG1_0818.
5'-Methylthioadenosine => 5-Methylthio-D-ribose. 5'-Methylthioadenosine + H2O <=> Adenine + 5-Methylthio-D-ribose (R01401, EC 3.2.2.9). Catalysed by adenosylhomocysteine/aminodeoxyfutalosine nucleosidase: HPAG1_0090.
S-Adenosyl-L-homocysteine => S-Ribosyl-L-homocysteine. S-Adenosyl-L-homocysteine + H2O <=> S-Ribosyl-L-homocysteine + Adenine (R00194, EC 3.2.2.9). Catalysed by adenosylhomocysteine/aminodeoxyfutalosine nucleosidase: HPAG1_0090.
S-Ribosyl-L-homocysteine => L-Homocysteine. S-Ribosyl-L-homocysteine <=> (S)-4,5-Dihydroxypentane-2,3-dione + L-Homocysteine (R01291, EC 4.4.1.21). Catalysed by S-ribosylhomocysteine lyase: HPAG1_0105.
2-Oxobutanoate <=> (S)-2-Aminobutanoate. (S)-2-Aminobutanoate + 2-Oxoglutarate <=> 2-Oxobutanoate + L-Glutamate (R10991, EC 2.6.1.42). Catalysed by branched-chain amino acid aminotransferase: HPAG1_1447.
L-Cysteine <=> Pyruvate. L-Cysteine + H2O <=> Hydrogen sulfide + Pyruvate + Ammonia (R00782, EC 4.4.1.13). Catalysed by cysteine-S-conjugate beta-lyase: HPAG1_0106.
3-Sulfino-L-alanine => 3-Sulfinylpyruvate. 3-Sulfino-L-alanine + 2-Oxoglutarate <=> 3-Sulfinylpyruvate + L-Glutamate (R02619, EC 2.6.1.1). Catalysed by aspartate aminotransferase: HPAG1_0655.
L-Cysteine <=> Mercaptopyruvate. L-Cysteine + 2-Oxoglutarate <=> Mercaptopyruvate + Glutamate (R00896, EC 2.6.1.1). Catalysed by aspartate aminotransferase: HPAG1_0655.
L-Cysteate <=> 3-Sulfopyruvate. L-Cysteate + 2-Oxoglutarate <=> 3-Sulfopyruvate + L-Glutamate (R02433, EC 2.6.1.1). Catalysed by aspartate aminotransferase: HPAG1_0655.
L-Cystine => Thiocysteine. L-Cystine + H2O <=> Pyruvate + Ammonia + Thiocysteine (R02408, EC 4.4.1.13). Catalysed by cysteine-S-conjugate beta-lyase: HPAG1_0106.
L-Serine => Dehydroalanine. L-Serine <=> Dehydroalanine + H2O (R00590, EC 4.3.1.17). Catalysed by L-serine dehydratase: HPAG1_0130.
3-Phosphonooxypyruvate <=> 3-Phospho-D-glycerate. 3-Phospho-D-glycerate + NAD+ <=> 3-Phosphonooxypyruvate + NADH + H+ (R01513, EC 1.1.1.95). Catalysed by D-3-phosphoglycerate dehydrogenase / 2-oxoglutarate reductase: HPAG1_0995.
O-Phospho-L-serine => L-Cysteine. O-Phospho-L-serine + Hydrogen sulfide <=> L-Cysteine + Orthophosphate (R07274, EC 2.5.1.47). Catalysed by cysteine synthase: HPAG1_0107.

[Modules complete in this genome]
Cysteine biosynthesis, serine => cysteine (M00021)
